One subsystem of The Consensus Genome-Scale Metabolic Model of Yeast (hongzhonglu/digital_cell_course), a genome-scale metabolic model of Saccharomyces cerevisiae S288C: 10 reactions and 10 genes.

reaction | equation | compartment | EC | gene rule | PMID
2-dehydropantoate 2-reductase | 2-dehydropantoate + H+ + NADPH → (R)-pantoate + NADP(+) | cytoplasm | 1.1.1.169 | PAN5 | -
pantothenate synthase | (R)-pantoate + ATP + beta-alanine → (R)-pantothenate + AMP + diphosphate + H+ | cytoplasm | 6.3.2.1 | PAN6 | -
pantothenate kinase | (R)-pantothenate + ATP → (R)-4'-phosphopantothenic acid + ADP + H+ | cytoplasm | 2.7.1.33 | CAB1 | -
phosphopantothenate-cysteine ligase | (R)-4'-phosphopantothenic acid + CTP + L-cysteine → CMP + diphosphate + H+ + N-[(R)-4-phosphonopantothenoyl]-L-cysteine | cytoplasm | 6.3.2.5 | CAB2 | -
phosphopantothenoylcysteine decarboxylase | H+ + N-[(R)-4-phosphonopantothenoyl]-L-cysteine → CO2 + pantetheine 4'-phosphate | cytoplasm | 4.1.1.36 | CAB3 and SIS2 and VHS3 | -
pantetheine-phosphate adenylyltransferase | ATP + H+ + pantetheine 4'-phosphate → 3'-dephospho-CoA + diphosphate | cytoplasm | 2.7.7.3 | CAB4 | 19266201
dephospho-CoA kinase | 3'-dephospho-CoA + ATP → ADP + CoA + H+ | cytoplasm | - | CAB5 | -
3-methyl-2-oxobutanoate hydroxymethyltransferase | 3-methyl-2-oxobutanoate + 5,10-methylenetetrahydrofolate + H2O → 2-dehydropantoate + THF | mitochondrion | 2.1.2.11 | ECM31 | -
panthetheine-phosphate adenylyltransferase | ATP + H+ + pantetheine 4'-phosphate → 3'-dephospho-CoA + diphosphate | mitochondrion | - | - | -
dephospho-CoA kinase | 3'-dephospho-CoA + ATP → ADP + CoA + H+ | mitochondrion | 2.7.1.24 | CAB5 | -

Subsystem: Pantothenate and coa biosynthesis